One subsystem of AGORA 1.03 Rhodococcus rhodochrous ATCC 21198, a genome-scale metabolic model of Rhodococcus rhodochrous ATCC 21198: 21 reactions and 18 genes.

1. L-aspartate oxidase, EC 1.4.3.16, 1.4.3.2
   L-aspartate(1-) + H2O + O2 => Hydrogen peroxide + Ammonium + Oxaloacetate  (cytosol)
   Genes: g.214743.CDS.1964

2. L-aspartate oxidase, EC 1.5.99
   L-aspartate(1-) + Fumarate => H+ + Iminoaspartate + Succinate  (cytosol)

3. quinolinate synthase, EC 2.5.1.72
   Dihydroxyacetone phosphate + Iminoaspartate => 2 H2O + phosphate + quinolinate(2-)  (cytosol)
   Genes: g.214743.CDS.2053

4. Nicotinate-Nucleotide Diphosphorylase (Carboxylating), EC 2.4.2.19
   2 H+ + 5-Phospho-alpha-D-ribose 1-diphosphate + quinolinate(2-) => CO2 + Nicotinate D-ribonucleotide + Diphosphate  (cytosol)
   Genes: g.214743.CDS.2064

5. Nicotinate-Nucleotide Adenylyltransferase, EC 2.7.7.1, 2.7.7.18
   ATP + H+ + Nicotinate D-ribonucleotide => Deamino-NAD+ + Diphosphate  (cytosol)
   Genes: g.214743.CDS.437 or g.214743.CDS.437

6. NAD synthase (nh3), EC 6.3.1.5, 6.3.5.1
   ATP + Deamino-NAD+ + Ammonium => AMP + H+ + NAD+ + Diphosphate  (cytosol)
   Genes: g.214743.CDS.2479 or g.214743.CDS.4818

7. NAD Synthase (Glutamine-Hydrolysing), EC 6.3.5.1
   ATP + Deamino-NAD+ + L-glutamine + H2O => AMP + L-glutamate(1-) + H+ + NAD+ + Diphosphate  (cytosol)
   Genes: g.214743.CDS.4818

8. Nicotinate-nucleotide dimethylbenzimidazole phosphoribosyltransferase, EC 2.4.2.21
   5,6-Dimethylbenzimidazole + Nicotinate D-ribonucleotide => N1-(5-Phospho-alpha-D-ribosyl)-5,6-dimethylbenzimidazole + H+ + Nicotinate  (cytosol)
   Genes: g.214743.CDS.3895

9. NAPRTase, EC 2.4.2.11
   H+ + Nicotinate + 5-Phospho-alpha-D-ribose 1-diphosphate => Nicotinate D-ribonucleotide + Diphosphate  (cytosol)
   Genes: g.214743.CDS.2286 or g.214743.CDS.1178

10. Nicotinate D-Ribonucleotide Phosphohydrolase, EC 3.1.3.-, 3.1.3.5
   H2O + Nicotinate D-ribonucleotide => Nicotinate D-ribonucleoside + phosphate  (cytosol)
   Genes: g.214743.CDS.342

11. nucleotide phosphatase, EC 2.4.2.1
   H+ + Nicotinate + alpha-D-Ribose 1-phosphate <=> Nicotinate D-ribonucleoside + phosphate  (cytosol)
   Genes: g.214743.CDS.4890

12. Nicotinamide-D-Ribonucleotide Amidohydrolase
   H2O + NMN <=> Ammonium + Nicotinate D-ribonucleotide  (cytosol)
   Genes: g.214743.CDS.2480

13. L-aspartate oxidase, EC 1.4.3.16
   L-aspartate(1-) + O2 => Hydrogen peroxide + H+ + Iminoaspartate  (cytosol)
   Genes: g.214743.CDS.1964

14. NAD Kinase, EC 2.7.1.23
   ATP + NAD+ => ADP + H+ + NADP+  (cytosol)
   Genes: g.214743.CDS.5855

15. NAD kinase (dTTP), EC 2.7.1.23
   dTTP + NAD+ => dTDP + H+ + NADP+  (cytosol)
   Genes: g.214743.CDS.5855

16. nicotinamide-nucleotide adenylyltransferase, EC 2.7.7.1, 2.7.7.18
   ATP + H+ + NMN => NAD+ + Diphosphate  (cytosol)
   Genes: g.214743.CDS.437

17. NMN phosphatase
   ADP + H+ + NMN => ATP + N-Ribosylnicotinamide  (cytosol)
   Genes: g.214743.CDS.1919

18. Purine-Nucleoside Phosphorylase, EC 2.4.2, 2.4.2.1
   phosphate + N-Ribosylnicotinamide <=> H+ + Nicotinamide + alpha-D-Ribose 1-phosphate  (cytosol)
   Genes: g.214743.CDS.4890

19. nicotinamidase, EC 3.5.1.19
   H2O + Nicotinamide => Nicotinate + Ammonium  (cytosol)
   Genes: g.214743.CDS.2376

20. NAD(P) transhydrogenase (B-specific)
   NAD+ + NADPH <=> NADH + NADP+  (cytosol)
   Genes: (g.214743.CDS.39 or g.214743.CDS.391) or g.214743.CDS.397

21. NAD(P) transhydrogenase, EC 1.6.1.1
   2 H+ [extracellular space] + NADH [cytosol] + NADP+ [cytosol] => 2 H+ [cytosol] + NAD+ [cytosol] + NADPH [cytosol]
   Genes: (g.214743.CDS.391 or g.214743.CDS.39) and g.214743.CDS.397

Subsystem: NAD metabolism